Alanine, aspartate and glutamate metabolism - Levilactobacillus brevis KB290
KEGG pathway lbk00250
Organism: Levilactobacillus brevis KB290 (Prokaryotes > Bacteria > Bacilli > Levilactobacillus)
Projected from a reference pathway through KEGG orthologs, so not all of it need apply to this organism.
Only part of this genome's gene assignments is listed here.
Class: Metabolism > Amino acid metabolism

Reactions:
  L-Glutamate => L-Glutamine. ATP + L-Glutamate + Ammonia <=> ADP + Orthophosphate + L-Glutamine (R00253, EC 6.3.1.2). Catalysed by glutamine synthetase: LVISKB_0980.
  L-Aspartate => L-Asparagine. ATP + L-Aspartate + Ammonia <=> AMP + Diphosphate + L-Asparagine (R00483, EC 6.3.1.1). Catalysed by aspartate--ammonia ligase: LVISKB_1590.
  L-Asparagine => L-Aspartate. L-Asparagine + H2O <=> L-Aspartate + Ammonia (R00485, EC 3.5.1.1). Catalysed by L-asparaginase: LVISKB_1820.
  L-Aspartate <=> D-Aspartate (R00491, EC 5.1.1.13). Catalysed by aspartate racemase: LVISKB_1448.
  N6-(1,2-Dicarboxyethyl)-AMP => Fumarate. N6-(1,2-Dicarboxyethyl)-AMP <=> Fumarate + AMP (R01083, EC 4.3.2.2). Catalysed by adenylosuccinate lyase: LVISKB_0227.
